# Cardiolipin Biosynthesis CL(10:0/13:0/18:0/20:0) (SMP0177086, PW178778)

Organism: Homo sapiens
Category: Metabolic

## Summary
Cardiolipin (CL) is an important component of the inner mitochondrial membrane where it constitutes about 20% of the total lipid composition. It is essential for the optimal function of numerous enzymes that are involved in mitochondrial energy metabolism (Wikipedia). Cardiolipin biosynthesis occurs mainly in the mitochondria, but there also exists an alternative synthesis route for CDP-diacylglycerol that takes place in the endoplasmic reticulum. This second route may supplement this pathway. All membrane-localized enzymes are coloured dark green in the image. First, dihydroxyacetone phosphate (or glycerone phosphate) from glycolysis is used by the cytosolic enzyme glycerol-3-phosphate dehydrogenase [NAD(+)] to synthesize sn-glycerol 3-phosphate. Second, the mitochondrial outer membrane enzyme glycerol-3-phosphate acyltransferase esterifies an acyl-group to the sn-1 position of sn-glycerol 3-phosphate to form 1-acyl-sn-glycerol 3-phosphate (lysophosphatidic acid or LPA). Third, the enzyme 1-acyl-sn-glycerol-3-phosphate acyltransferase converts LPA into phosphatidic acid (PA or 1,2-diacyl-sn-glycerol 3-phosphate) by esterifying an acyl-group to the sn-2 position of the glycerol backbone. PA is then transferred to the inner mitochondrial membrane to continue cardiolipin synthesis. Fourth, magnesium-dependent phosphatidate cytidylyltransferase catalyzes the conversion of PA into CDP-diacylglycerol. Fifth, CDP-diacylglycerol--glycerol-3-phosphate 3-phosphatidyltransferase synthesizes phosphatidylglycerophosphate (PGP). Sixth, phosphatidylglycerophosphatase and protein-tyrosine phosphatase dephosphorylates PGP to form phosphatidylglycerol (PG). Last, cardiolipin synthase catalyzes the synthesis of cardiolipin by transferring a phosphatidyl group from a second CDP-diacylglycerol to PG. It requires a divalent metal cation cofactor.

## Proteins
Glycerol-3-phosphate dehydrogenase [NAD(+)], cytoplasmic (GPD1, P21695); 1-Acyl-sn-glycerol-3-phosphate acyltransferase epsilon (AGPAT5, Q9NUQ2); Phosphatidate cytidylyltransferase 2 (CDS2, O95674); CDP-diacylglycerol--glycerol-3-phosphate 3-phosphatidyltransferase, mitochondrial (PGS1, Q32NB8); Phosphatidylglycerophosphatase and protein-tyrosine phosphatase 1 (PTPMT1, Q8WUK0); Cardiolipin synthase (CRLS1, Q9UJA2); Glycerol-3-phosphate acyltransferase

## Genes in the diagram
GPAM

## Metabolites
CDP-DG(18:0/20:0); Coenzyme A; Cytidine monophosphate; Cytidine triphosphate; Decanoyl-CoA; Dihydroxyacetone phosphate; Glycerol 3-phosphate; Hydrogen Ion; LysoPA(10:0/0:0); NAD; NADH; PA(10:0/13:0); PG(16:0/16:0); Phosphate; Pyrophosphate; Tridecanoyl-CoA; Water

## Reactions among these elements
1. Dihydroxyacetone phosphate + NADH => Glycerol 3-phosphate + NAD; enzyme: Glycerol-3-phosphate dehydrogenase [NAD(+)], cytoplasmic (GPD1)
2. Decanoyl-CoA + Glycerol 3-phosphate => Coenzyme A + LysoPA(10:0/0:0); enzyme: Glycerol-3-phosphate acyltransferase (GPAM), glycerol-3-phosphate acyltransferase
3. LysoPA(10:0/0:0) + Tridecanoyl-CoA => Coenzyme A + PA(10:0/13:0); enzyme: 1-Acyl-sn-glycerol-3-phosphate acyltransferase epsilon

## References
PMID 16678169, PMID 21173190, PMID 22409430, PMID 18238778, PMID 16460752, PMID 24549054, PMID 7772607, PMID 14702039, PMID 17974005